Ascorbate and aldarate metabolism in Limosilactobacillus reuteri
Subsystem of Lactobacillus reuteri strain MD IIE-43 (Tjmoutinho/Lactobacillus), a genome-scale metabolic model of Limosilactobacillus reuteri. It holds 4 reactions and 5 genes.
The model file names no subsystems; reactions are grouped by the subsystem or pathway that their identifiers have in BiGG, VMH, KEGG or MetaCyc, so a group may be only a fragment of its pathway.

reaction | equation | compartment | EC | gene rule | PMID
rxn03887_c: galactarate hydro-lyase (5-dehydro-4-deoxy-D-glucarate-forming) | D-Mucic acid => H2O + 5-Dehydro-4-deoxy-D-glucarate | cytosol | 4.2.1.42 | 1598_._283_._peg_._83 or (1598_._283_._peg_._1814 or 1598_._283_._peg_._212) | -
rxn07845_c: D-glucarate hydro-lyase | D-Glucarate => H2O + 2-Dehydro-3-deoxy-D-glucarate | cytosol | 4.2.1.40 | 1598_._283_._peg_._79 | -
rxn01989_c: D-Glucarate hydro-lyase | D-Glucarate => H2O + 5-Dehydro-4-deoxy-D-glucarate | cytosol | 4.2.1.40 | 1598_._283_._peg_._79 | -
rxn07493_c: rxn07493 | Phosphate + H+ + GDP-L-galactose <=> GDP + L-Galactose 1-phosphate | cytosol | 2.7.7.-, 2.7.7.69 | 1598_._283_._peg_._108 | -